Pyrimidine catabolism in Succiniclasticum ruminis DSM 9236
Subsystem of AGORA2 Succiniclasticum ruminis DSM 9236, a genome-scale metabolic model of Succiniclasticum ruminis DSM 9236, version 2.01. It holds 14 reactions and 8 genes.

1. Cytosine Deaminase (CSND), EC 3.5.4.1
   cytosine + H2O + H+ → Ammonium + uracil  (cytosol)
   Genes: BM159_RS00850

2. Dihydrouracil Dehydrogenase (NADP) (DURAD), EC 1.3.1.2
   5,6-dihydrouracil + NADP+ ⇌ H+ + NADPH + uracil  (cytosol)
   Genes: BM159_RS09995

3. Pyrimidine-Nucleoside Phosphorylase (Uracil) (PYNP2r), EC 2.4.2.2, 2.4.2.3
   phosphate + Uridine ⇌ alpha-D-Ribose 1-phosphate + uracil  (cytosol)
   Genes: BM159_RS11025

4. DCMP Deaminase (DCMPDA), EC 3.5.4.12
   dCMP + H2O + H+ ⇌ dUMP + Ammonium  (cytosol)
   Genes: BM159_RS08165

5. 5-Nucleotidase (dUMP) (NTD1), EC 3.1.3.5, 3.1.3.89
   dUMP + H2O → Deoxyuridine + phosphate  (cytosol)
   Genes: BM159_RS02095 or BM159_RS09190

6. Dihydrothymin Dehydrogenase (NADP) (DURAD2), EC 1.3.1.2
   5,6-dihydrothymine + NADP+ ⇌ H+ + NADPH + Thymine  (cytosol)
   Genes: BM159_RS09995

7. DUTP Diphosphatase (DUTPDP), EC 3.6.1.-, 3.6.1.23, 3.6.1.9
   dUTP + H2O → dUMP + H+ + Diphosphate  (cytosol)
   Genes: BM159_RS03210

8. 5-Methylcytosine aminohydrolase (MCSNAH1r), EC 3.5.4.1
   5-Methylcytosine + H2O + H+ → Ammonium + Thymine  (cytosol)
   Genes: BM159_RS00850

9. 5-Nucleotidase (UMP) (NTD2), EC 3.1.3.5
   H2O + UMP → phosphate + Uridine  (cytosol)
   Genes: BM159_RS09190 or BM159_RS02095

10. 5-Nucleotidase (dCMP) (NTD3), EC 3.1.3.5, 3.1.3.89
   dCMP + H2O → Deoxycytidine + phosphate  (cytosol)
   Genes: BM159_RS09190 or BM159_RS02095

11. Deoxycytidine Deaminase (DCYTD), EC 3.5.4.5
   Deoxycytidine + H2O + H+ → Deoxyuridine + Ammonium  (cytosol)
   Genes: BM159_RS06045

12. 5-Nucleotidase (CMP) (NTD4), EC 3.1.3.5, 3.1.3.91
   CMP + H2O → Cytidine + phosphate  (cytosol)
   Genes: BM159_RS09190 or BM159_RS02095

13. Cytidine Deaminase (CYTD), EC 3.5.4.5
   Cytidine + H2O + H+ → Ammonium + Uridine  (cytosol)
   Genes: BM159_RS06045

14. 5-Nucleotidase (dTMP) (NTD5), EC 3.1.3.35, 3.1.3.5, 3.1.3.89
   dTMP + H2O → phosphate + Thymidine  (cytosol)
   Genes: BM159_RS02095 or BM159_RS09190

Genes: BM159_RS00850, BM159_RS06045, BM159_RS08165, BM159_RS09995, BM159_RS03210, BM159_RS02095, BM159_RS09190, BM159_RS11025